CoA synthesis in Streptococcus intermedius F0395
Subsystem of AGORA2 Streptococcus intermedius F0395, a genome-scale metabolic model of Streptococcus intermedius F0395, version 2.01. It holds 12 reactions and 11 genes.

reaction | equation | compartment | EC | gene rule | PMID
acyl-carrier protein synthase | apoprotein + CoA => acyl carrier protein + H+ + adenosine 3,5-bismonophosphate(4-) | cytosol | 2.7.8.7 | HMPREF9682_RS06075 or (HMPREF9682_RS01870 or WP_003068793.1) | -
ATP:Pantothenate 4-Phosphotransferase | ATP + pantetheine <=> ADP + H+ + Pantetheine 4-phosphate | cytosol | 2.7.1.33 | 857292.4.470_7.peg | -
Phosphopantetheine Adenylyltransferase (Ec 2.7.7.3) | ATP + H+ + Pantetheine 4-phosphate => Dephospho-CoA + Diphosphate | cytosol | - | 857292.4.1090_15.peg | -
Dephospho Coenzyme A Kinase | ATP + Dephospho-CoA => ADP + CoA + H+ | cytosol | 2.7.1.24 | 857292.4.619_12.peg | -
2 dehydropantoate formaldehyde lyase 3 methyl 2 oxobutanoate forming | 2-Dehydropantoate <=> 3-methyl-2-oxobutanoate + formaldehyde | cytosol | - | HMPREF9682_RS08275 | -
3-methyl-2-oxobutanoate hydroxymethyltransferase | 3-methyl-2-oxobutanoate + H2O + 5,10-Methylenetetrahydrofolate => 2-Dehydropantoate + 5,6,7,8-Tetrahydrofolate | cytosol | 2.1.2.11 | HMPREF9682_RS08275 | -
2-dehydropantoate 2-reductase | 2-Dehydropantoate + H+ + NADPH => NADP+ + (R)-Pantoate | cytosol | 1.1.1.169 | 857292.4.595.peg | -
pantothenate synthase | beta-alanine + ATP + (R)-Pantoate => AMP + H+ + (R)-Pantothenate + Diphosphate | cytosol | 6.3.2.1 | - | -
Pantothenate Kinase | ATP + (R)-Pantothenate => D-4-Phosphopantothenate + ADP + H+ | cytosol | 2.7.1.33 | 857292.4.470_7.peg | -
Phosphopantothenate-Cysteine Ligase | D-4-Phosphopantothenate + ATP + L-cysteine => N-((R)-4-Phosphopantothenoyl)-L-cysteine + AMP + H+ + Diphosphate | cytosol | 6.3.2.-, 6.3.2.5 | HMPREF9682_RS03510 | -
Phosphopantothenoylcysteine Decarboxylase | N-((R)-4-Phosphopantothenoyl)-L-cysteine + H+ => CO2 + Pantetheine 4-phosphate | cytosol | 4.1.1.36 | 857292.4.741.peg | -
(R)-4-Phosphopantothenate:L-Cysteine Ligase Ec:6.3.2.5 | D-4-Phosphopantothenate + CTP + L-cysteine => N-((R)-4-Phosphopantothenoyl)-L-cysteine + CMP + H+ + Diphosphate | cytosol | 6.3.2.5 | 857292.4.740.peg | -